Cardiolipin Biosynthesis CL(22:5(4Z,7Z,10Z,13Z,16Z)/22:6(4Z,7Z,10Z,13Z,16Z,19Z)/22:5(4Z,7Z,10Z,13Z,16Z)/16:0) (SMP0344555)

Organism: Mus musculus
Category: Metabolite Pathway / Metabolic

Summary
Cardiolipin (CL) is an important component of the inner mitochondrial membrane where it constitutes about 20% of the total lipid composition. It is essential for the optimal function of numerous enzymes that are involved in mitochondrial energy metabolism (Wikipedia). Cardiolipin biosynthesis occurs mainly in the mitochondria, but there also exists an alternative synthesis route for CDP-diacylglycerol that takes place in the endoplasmic reticulum. This second route may supplement this pathway. All membrane-localized enzymes are coloured dark green in the image. First, dihydroxyacetone phosphate (or glycerone phosphate) from glycolysis is used by the cytosolic enzyme glycerol-3-phosphate dehydrogenase [NAD(+)] to synthesize sn-glycerol 3-phosphate. Second, the mitochondrial outer membrane enzyme glycerol-3-phosphate acyltransferase esterifies an acyl-group to the sn-1 position of sn-glycerol 3-phosphate to form 1-acyl-sn-glycerol 3-phosphate (lysophosphatidic acid or LPA). Third, the enzyme 1-acyl-sn-glycerol-3-phosphate acyltransferase converts LPA into phosphatidic acid (PA or 1,2-diacyl-sn-glycerol 3-phosphate) by esterifying an acyl-group to the sn-2 position of the glycerol backbone. PA is then transferred to the inner mitochondrial membrane to continue cardiolipin synthesis. Fourth, magnesium-dependent phosphatidate cytidylyltransferase catalyzes the conversion of PA into CDP-diacylglycerol. Fifth, CDP-diacylglycerol--glycerol-3-phosphate 3-phosphatidyltransferase synthesizes phosphatidylglycerophosphate (PGP). Sixth, phosphatidylglycerophosphatase and protein-tyrosine phosphatase dephosphorylates PGP to form phosphatidylglycerol (PG). Last, cardiolipin synthase catalyzes the synthesis of cardiolipin by transferring a phosphatidyl group from a second CDP-diacylglycerol to PG. It requires a divalent metal cation cofactor.

References
PMID 3027100, PMID 3755721, PMID 3015943, PMID 1721057, PMID 16682971, PMID 16141072